# Glycerophospholipid metabolism - Pantoea sp. PSNIH1
KEGG pathway pant00564
Organism: Pantoea sp. PSNIH1 (Prokaryotes > Bacteria > Enterobacteria > Pantoea)
Genes are placed on KEGG's reference pathway by orthology. The organism may not use every step.
Class: Metabolism > Lipid metabolism

Phosphatidylethanolamine (PE) biosynthesis, PA => PS => PE (module M00093, complete in this genome):
Step 1: Phosphatidate => CDP-diacylglycerol. CTP + Phosphatidate <=> Diphosphate + CDP-diacylglycerol (R01799, EC 2.7.7.41). Catalysed by phosphatidate cytidylyltransferase: cdsA (PSNIH1_08730).
Step 2: CDP-diacylglycerol => Phosphatidylserine. CDP-diacylglycerol + L-Serine <=> CMP + Phosphatidylserine (R01800, EC 2.7.8.8). Catalysed by CDP-diacylglycerol---serine O-phosphatidyltransferase: pssA (PSNIH1_01750).
Step 3: Phosphatidylserine => Phosphatidylethanolamine. Phosphatidylserine <=> Phosphatidylethanolamine + CO2 (R02055, EC 4.1.1.65). Catalysed by phosphatidylserine decarboxylase: PSNIH1_04020.

Further reactions:
  1,2-Diacyl-sn-glycerol => Phosphatidate. ATP + 1,2-Diacyl-sn-glycerol <=> ADP + Phosphatidate (R02240, EC 2.7.1.107). Catalysed by diacylglycerol kinase (ATP): PSNIH1_07025.
  Phosphatidylcholine => 1-Acyl-sn-glycero-3-phosphocholine. Phosphatidylcholine + H2O <=> 1-Acyl-sn-glycero-3-phosphocholine + Fatty acid (R01315, EC 3.1.1.4). Catalysed by phospholipase A1/A2: PSNIH1_06425.
  Phosphatidylcholine => 2-Acyl-sn-glycero-3-phosphocholine. Phosphatidylcholine + H2O <=> 2-Acyl-sn-glycero-3-phosphocholine + Fatty acid (R01316, EC 3.1.1.32). Catalysed by phospholipase A1/A2: PSNIH1_06425.
  sn-Glycero-3-phosphocholine => sn-Glycerol 3-phosphate + Choline. sn-Glycero-3-phosphocholine + H2O <=> Choline + sn-Glycerol 3-phosphate (R01030, EC 3.1.4.46). Catalysed by glycerophosphoryl diester phosphodiesterase: ugpQ (PSNIH1_06970).
  sn-Glycerol 3-phosphate <=> Glycerone phosphate. sn-Glycerol 3-phosphate + NAD+ <=> Glycerone phosphate + NADH + H+ (R00842, EC 1.1.1.94). Catalysed by glycerol-3-phosphate dehydrogenase (NAD(P)+): PSNIH1_05340.
  1-Acyl-sn-glycerol 3-phosphate => Phosphatidate. Phosphatidate + CoA <=> 1-Acyl-sn-glycerol 3-phosphate + Acyl-CoA (R02241, EC 2.3.1.51). Catalysed by 1-acyl-sn-glycerol-3-phosphate acyltransferase: PSNIH1_02920.
  sn-Glycerol 3-phosphate <=> Glycerone phosphate. sn-Glycerol 3-phosphate + NADP+ <=> Glycerone phosphate + NADPH + H+ (R00844, EC 1.1.1.94). Catalysed by glycerol-3-phosphate dehydrogenase (NAD(P)+): PSNIH1_05340.
  sn-Glycerol 3-phosphate <=> Glycerone phosphate. sn-Glycerol 3-phosphate + FAD <=> Glycerone phosphate + FADH2 (R00848, EC 1.1.5.3). Catalysed by glycerol-3-phosphate dehydrogenase: glpD (PSNIH1_04755), PSNIH1_13505.
  sn-Glycerol 3-phosphate => 1-Acyl-sn-glycerol 3-phosphate. sn-Glycerol 3-phosphate + Acyl-CoA <=> 1-Acyl-sn-glycerol 3-phosphate + CoA (R00851, EC 2.3.1.15). Catalysed by glycerol-3-phosphate O-acyltransferase: PSNIH1_07020.
  sn-Glycerol 3-phosphate => 1-Acyl-sn-glycerol 3-phosphate. Acyl phosphate + sn-Glycerol 3-phosphate <=> 1-Acyl-sn-glycerol 3-phosphate + Orthophosphate (R12241, EC 2.3.1.275). Catalysed by acyl phosphate:glycerol-3-phosphate acyltransferase: PSNIH1_03045.
  Phosphatidylserine => 2-Acyl-sn-glycero-3-phosphoserine. Phosphatidylserine + H2O <=> 2-Acyl-sn-glycero-3-phosphoserine + Fatty acid (R04034, EC 3.1.1.32). Catalysed by phospholipase A1/A2: PSNIH1_06425.
  Phosphatidylethanolamine => 1-Acyl-sn-glycero-3-phosphoethanolamine. Phosphatidylethanolamine + H2O <=> 1-Acyl-sn-glycero-3-phosphoethanolamine + Fatty acid (R02053, EC 3.1.1.4). Catalysed by phospholipase A1/A2: PSNIH1_06425.
  sn-Glycero-3-phosphoethanolamine => Ethanolamine + sn-Glycerol 3-phosphate. sn-Glycero-3-phosphoethanolamine + H2O <=> Ethanolamine + sn-Glycerol 3-phosphate (R01470, EC 3.1.4.46). Catalysed by glycerophosphoryl diester phosphodiesterase: ugpQ.
  Phosphatidylethanolamine => 2-Acyl-sn-glycero-3-phosphoethanolamine. Phosphatidylethanolamine + H2O <=> 2-Acyl-sn-glycero-3-phosphoethanolamine + Fatty acid (R02054, EC 3.1.1.32). Catalysed by phospholipase A1/A2: PSNIH1_06425.
  2-Acyl-sn-glycero-3-phosphoethanolamine => Phosphatidylethanolamine. Acyl-[acyl-carrier protein] + 2-Acyl-sn-glycero-3-phosphoethanolamine <=> Acyl-carrier protein + Phosphatidylethanolamine (R04864, EC 2.3.1.40). Catalysed by acyl-[acyl-carrier-protein]-phospholipid O-acyltransferase / long-chain-fatty-acid--[acyl-carrier-protein] ligase: PSNIH1_02305.
  CDP-diacylglycerol => Phosphatidate. CDP-diacylglycerol + H2O <=> CMP + Phosphatidate (R01797, EC 3.6.1.26). Catalysed by CDP-diacylglycerol pyrophosphatase: PSNIH1_05295.
  CDP-diacylglycerol => Phosphatidylglycerophosphate. CDP-diacylglycerol + sn-Glycerol 3-phosphate <=> CMP + Phosphatidylglycerophosphate (R01801, EC 2.7.8.5). Catalysed by CDP-diacylglycerol---glycerol-3-phosphate 3-phosphatidyltransferase: PSNIH1_11600.
  Phosphatidylglycerophosphate => Phosphatidylglycerol. Phosphatidylglycerophosphate + H2O <=> Phosphatidylglycerol + Orthophosphate (R02029, EC 3.1.3.27). Catalysed by phosphatidylglycerophosphatase A: PSNIH1_09480; phosphatidylglycerophosphatase B: PSNIH1_14015; phosphatidylglycerophosphatase C: PSNIH1_01480, PSNIH1_20390.
  Phosphatidylglycerol => Cardiolipin. 2 Phosphatidylglycerol <=> Cardiolipin + Glycerol (R07390, EC 2.7.8.-). Catalysed by cardiolipin synthase A/B: cls (PSNIH1_14150), PSNIH1_10615.
  Phosphatidylglycerol => Cardiolipin. Phosphatidylglycerol + Phosphatidylethanolamine <=> Cardiolipin + Ethanolamine (R11062, EC 2.7.8.-). Catalysed by cardiolipin synthase C: PSNIH1_11675.

Other genes on the map:
  PSNIH1_06445: lysophospholipase L2 [K01048; EC 3.1.1.5]

Modules complete in this genome:
  Phosphatidylethanolamine (PE) biosynthesis, PA => PS => PE (M00093)
